One subsystem of AGORA2 Streptococcus pneumoniae GA13430, a genome-scale metabolic model of Streptococcus pneumoniae GA13430, version 2.01: 5 reactions and 5 genes.

1. Hydroxymethylglutaryl CoA synthase, EC 2.3.3.10
   CoA + H+ + Hydroxymethylglutaryl-CoA <-> Acetoacetyl-CoA + Acetyl-CoA + H2O  (cytosol)
   Genes: CN23_RS11085
   MetaNetX MNXR100660

2. Mevalonate Kinase (ATP) Cytosol
   ATP + (R)-mevalonate -> (R)-5-phosphonatomevalonate(3-) + ADP + H+  (cytosol)
   Genes: CN23_RS04855
   MetaNetX MNXR3507

3. Phosphomevalonate Kinase, Cytosol
   (R)-5-phosphonatomevalonate(3-) + ATP -> (R)-5-Diphosphomevalonate + ADP  (cytosol)
   Genes: CN23_RS04865
   MetaNetX MNXR69766

4. Diphosphomevalonate Decarboxylase, Cytosol
   (R)-5-Diphosphomevalonate + ATP -> ADP + CO2 + Isopentenyl diphosphate + phosphate  (cytosol)
   Genes: CN23_RS04860
   MetaNetX MNXR68753

5. Isopentenyl-Diphosphate D-Isomerase, EC 5.3.3.2
   Isopentenyl diphosphate <-> Dimethylallyl diphosphate  (cytosol)
   Genes: CN23_RS04870
   Rhea 23287; KEGG R01123; MetaNetX MNXR100796

Subsystem: Squalene and cholesterol synthesis